Threonine and Lysine Metabolism in Escherichia coli str. K-12 substr. MG1655
Subsystem of eco_cell (igem2016-uoft-drylab/gol_FBA), a genome-scale metabolic model of Escherichia coli str. K-12 substr. MG1655. It holds 19 reactions and 20 genes.

1. aspartate kinase, EC 2.7.2.4
   ATP + L-Aspartate <-> 4-Phospho-L-aspartate + ADP  (cytoplasm)
   Genes: thrA or metL or lysC

2. aspartate-semialdehyde dehydrogenase, EC 1.2.1.11
   L-Aspartate 4-semialdehyde + NADP+ + Phosphate <-> 4-Phospho-L-aspartate + H+ + NADPH  (cytoplasm)
   Genes: asd

3. L-allo-threonine dehydrogenase, EC 1.1.1.381
   NADP+ + L-Allo-threonine <-> L-2-Amino-3-oxobutanoate + NADPH + H+  (cytoplasm)
   Genes: ydfG

4. L-2-amino-3-oxobutanoate decarboxylation (spontaneous), EC 1.1.1.381
   L-2-Amino-3-oxobutanoate + H+ -> Aminoacetone + CO2  (cytoplasm)
   Genes: none (spontaneous)

5. aminopropanol dehydrogenase reversible, EC 1.1.1.75
   NADH + H+ + Aminoacetone <-> 1-Aminopropan-2-ol + NAD+  (cytoplasm)
   Genes: gldA

6. homoserine dehydrogenase (NADPH), EC 1.1.1.3
   L-Homoserine + NADP+ <-> L-Aspartate 4-semialdehyde + NADPH + H+  (cytoplasm)
   Genes: metL or thrA

7. dihydrodipicolinate synthase, EC 4.2.1.52
   L-Aspartate 4-semialdehyde + Pyruvate -> 2,3-Dihydrodipicolinate + H+ + 2 H2O  (cytoplasm)
   Genes: dapA

8. dihydrodipicolinate reductase (NADPH), EC 1.3.1.26
   2,3-Dihydrodipicolinate + H+ + NADPH -> 2,3,4,5-Tetrahydrodipicolinate + NADP+  (cytoplasm)
   Genes: dapB

9. tetrahydrodipicolinate succinylase, EC 2.3.1.117
   Succinyl-CoA + 2,3,4,5-Tetrahydrodipicolinate + H2O -> CoA + N-Succinyl-2-L-amino-6-oxoheptanedioate  (cytoplasm)
   Genes: dapD

10. succinyldiaminopimelate transaminase, EC 2.6.1.17
   N-Succinyl-LL-2,6-diaminoheptanedioate + 2-Oxoglutarate <-> N-Succinyl-2-L-amino-6-oxoheptanedioate + L-Glutamate  (cytoplasm)
   Genes: argD

11. homoserine kinase, EC 2.7.1.39
   L-Homoserine + ATP -> ADP + O-Phospho-L-homoserine + H+  (cytoplasm)
   Genes: thrB

12. threonine synthase, EC 4.2.3.1
   O-Phospho-L-homoserine + H2O -> L-Threonine + Phosphate  (cytoplasm)
   Genes: thrC

13. Threonine aldolase, EC 4.1.2.5
   L-Threonine -> Acetaldehyde + Glycine  (cytoplasm)
   Genes: glyA or ltaE

14. phospho-L-threonine phosphatase (periplasmic), EC 3.1.3
   H2O + L-Threonine O-3-phosphate -> L-Threonine + Phosphate  (periplasm)
   Genes: aphA

15. succinyl-diaminopimelate desuccinylase, EC 3.5.1.18
   N-Succinyl-LL-2,6-diaminoheptanedioate + H2O -> Succinate + LL-2,6-Diaminoheptanedioate  (cytoplasm)
   Genes: dapE

16. diaminopimelate epimerase, EC 5.1.1.7
   LL-2,6-Diaminoheptanedioate <-> meso-2,6-Diaminoheptanedioate  (cytoplasm)
   Genes: dapF

17. diaminopimelate decarboxylase, EC 4.1.1.20
   meso-2,6-Diaminoheptanedioate + H+ -> L-Lysine + CO2  (cytoplasm)
   Genes: lysA

18. lysine decarboxylase, EC 4.1.1.18
   H+ + L-Lysine -> 1,5-Diaminopentane + CO2  (cytoplasm)
   Genes: ldcC or cadA

19. L-allo-Threonine Aldolase, EC 4.1.2.5
   L-Allo-threonine -> Glycine + Acetaldehyde  (cytoplasm)
   Genes: glyA or ltaE